Vitamin B6 metabolism in Bacteroides xylanisolvens XB1A
Subsystem of Path2Models BMID000000142108, a genome-scale metabolic model of Bacteroides xylanisolvens XB1A. It holds 15 reactions and 6 genes.
The model assigns no subsystems; reactions are grouped by the KEGG pathway of their KEGG reaction, so a group may be only a fragment of its pathway. Arrows are two-way because the pipeline did not curate directions.

1. Pyridoxamine-5'-phosphate:oxygen oxidoreductase (deaminating), EC 1.4.3.5
   H2O + pyridoxamine 5'-phosphate(1-) + dioxygen <-> NH4(+) + pyridoxal 5'-phosphate + hydrogen peroxide  (intracellular)
   Genes: BXY_45830

2. Pyridoxamine:oxygen oxidoreductase (deaminating), EC 1.4.3.5
   H2O + dioxygen + pyridoxaminium(1+) <-> NH4(+) + hydrogen peroxide + pyridoxal  (intracellular)
   Genes: BXY_45830

3. ATP:pyridoxal 5'-phosphotransferase, EC 2.7.1.35
   H(+) + pyridoxal 5'-phosphate + ADP <-> ATP + pyridoxal  (intracellular)
   Genes: BXY_35680

4. Pyridoxine:oxygen oxidoreductase (deaminating), EC 1.1.3.12, 1.4.3.5
   dioxygen + pyridoxine <-> hydrogen peroxide + pyridoxal  (intracellular)
   Genes: BXY_45830

5. Pyridoxine:NADP+ 4-oxidoreductase, EC 1.1.1.65
   H(+) + pyridoxal + NADPH <-> pyridoxine + NADP(+)  (intracellular)
   Genes: BXY_45830

6. ATP:pyridoxine 5'-phosphotransferase, EC 2.7.1.-, 2.7.1.35
   H(+) + pyridoxine 5'-phosphate(2-) + ADP <-> ATP + pyridoxine  (intracellular)
   Genes: BXY_35680

7. pyridoxine-5'-phosphate phosphohydrolase, EC 3.1.3.74
   H2O + pyridoxine 5'-phosphate(2-) <-> pyridoxine + phosphate  (intracellular)
   Genes: BXY_35680

8. pyridoxal-5'-phosphate phosphohydrolase, EC 3.1.3.74
   pyridoxal + phosphate <-> pyridoxal 5'-phosphate + H2O  (intracellular)
   Genes: BXY_35680

9. Pyridoxine 5-phosphate:oxygen oxidoreductase, EC 1.4.3.5
   dioxygen + pyridoxine 5'-phosphate(2-) <-> pyridoxal 5'-phosphate + hydrogen peroxide  (intracellular)
   Genes: BXY_45830

10. ATP:pyridoxal 5'-phosphotransferase, EC 2.7.1.35
   H(+) + pyridoxamine 5'-phosphate(1-) + ADP <-> ATP + pyridoxaminium(1+)  (intracellular)
   Genes: BXY_35680

11. pyridoxamine-5'-phosphate phosphohydrolase, EC 3.1.3.74
   H2O + pyridoxamine 5'-phosphate(1-) <-> pyridoxaminium(1+) + phosphate  (intracellular)
   Genes: BXY_35680

12. NAD-dependent threonine 4-phosphate dehydrogenase, EC 1.1.1.262
   2 H(+) + NADH(2-) + (2S)-2-amino-3-oxo-4-(phosphonatooxy)butanoate <-> 4-(phosphonooxy)-L-threonine + NAD(+)  (intracellular)
   Genes: BXY_35100

13. O-Phospho-4-hydroxy-L-threonine phospho-lyase (adding water), EC 4.2.3.1
   H2O + 4-(phosphonooxy)-L-threonine <-> 4-hydroxy-L-threonine + phosphate  (intracellular)
   Genes: BXY_09930

14. O-Phospho-4-hydroxy-L-threonine:2-oxoglutarate aminotransferase, EC 2.6.1.52
   2-oxoglutarate + 4-(phosphonooxy)-L-threonine <-> (R)-3-hydroxy-2-oxo-4-(phosphonatoooxy)butanoate + L-glutamate  (intracellular)
   Genes: BXY_07320

15. pyridoxine 5'-phosphate synthase, EC 2.6.99.2
   H(+) + 2 H2O + pyridoxine 5'-phosphate(2-) + phosphate <-> 3-ammonio-2-oxopropyl phosphate(1-) + 1-deoxy-D-xylulose 5-phosphate(2-)  (intracellular)
   Genes: BXY_30290